Pyruvate metabolism in Brachyspira hyodysenteriae ATCC 27164
Subsystem of KBase model GCF_001676785.2, a genome-scale metabolic model of Brachyspira hyodysenteriae ATCC 27164. It holds 7 reactions and 10 genes.
The model file names no subsystems; reactions are grouped by the subsystem or pathway that their identifiers have in BiGG, VMH, KEGG or MetaCyc, so a group may be only a fragment of its pathway.

- Oxaloacetate + H+ -> CO2 + Pyruvate in the cytosol. oxaloacetate carboxy-lyase (pyruvate-forming) (EC 1.1.1.38, 1.1.1.40, 4.1.1.112), encoded by BHYOB78_RS01255 or (BHYOB78_RS01260 and BHYOB78_RS06090). KEGG R00217.
- 2 Cytochrome c3+ + D-Lactate <-> Pyruvate + 2 H+ + 2 Cytochrome c2+ in the cytosol. (R)-Lactate:ferricytochrome-c 2-oxidoreductase (EC 1.1.2.4), encoded by BHYOB78_RS07895. KEGG R00197.
- NAD + D-Lactate <-> NADH + Pyruvate + H+ in the cytosol. (R)-Lactate:NAD+ oxidoreductase (EC 1.1.1.28), encoded by BHYOB78_RS07895. KEGG R00704.
- 2 Cytochrome c3+ + L-Lactate <-> Pyruvate + 2 H+ + 2 Cytochrome c2+ in the cytosol. (S)-Lactate:ferricytochrome-c 2-oxidoreductase (EC 1.1.2.3), encoded by BHYOB78_RS13080 and BHYOB78_RS06145 and BHYOB78_RS03550. KEGG R00196.
- ATP + Phosphate + Pyruvate <-> PPi + AMP + Phosphoenolpyruvate + 2 H+ in the cytosol. ATP:pyruvate,phosphate phosphotransferase (EC 2.7.9.1), encoded by ppdK [BHYOB78_RS10260]. KEGG R00206.
- NADP + L-Malate -> NADPH + CO2 + Pyruvate in the cytosol. (S)-Malate:NADP+ oxidoreductase(oxaloacetate-decarboxylating) (EC 1.1.1.40), encoded by BHYOB78_RS12390. KEGG R00216.
- H2O + (R)-S-Lactoylglutathione -> GSH + H+ + D-Lactate in the cytosol. (R)-S-Lactoylglutathione hydrolase (EC 3.1.2.6), encoded by BHYOB78_RS11135. KEGG R01736.

Genes: BHYOB78_RS07895, BHYOB78_RS01255, BHYOB78_RS01260, BHYOB78_RS06090, BHYOB78_RS13080, BHYOB78_RS06145, BHYOB78_RS03550, ppdK, BHYOB78_RS12390, BHYOB78_RS11135